Pathway: Naphthalene degradation - Mycobacterium tuberculosis KZN 605
KEGG pathway mtz00626
Organism: Mycobacterium tuberculosis KZN 605 (Prokaryotes > Bacteria > Actinomycetota > Mycobacterium)
Derived from the reference map by orthology, which does not show that the pathway is active here.
Class: Metabolism > Xenobiotics biodegradation and metabolism

Reactions:
1-Hydroxymethylnaphthalene => 1-Naphthaldehyde. 1-Hydroxymethylnaphthalene + NAD+ <=> 1-Naphthaldehyde + NADH + H+ (R06917, EC 1.1.1.1). Catalysed by alcohol dehydrogenase: TBXG_000164, TBXG_002428; S-(hydroxymethyl)glutathione dehydrogenase / alcohol dehydrogenase: TBXG_000769; alcohol dehydrogenase, propanol-preferring: TBXG_002114.
(2-Naphthyl)methanol => 2-Naphthaldehyde. (2-Naphthyl)methanol + NAD+ <=> 2-Naphthaldehyde + NADH + H+ (R06927, EC 1.1.1.1). Catalysed by alcohol dehydrogenase: TBXG_000164, TBXG_002428; S-(hydroxymethyl)glutathione dehydrogenase / alcohol dehydrogenase: TBXG_000769; alcohol dehydrogenase, propanol-preferring: TBXG_002114.
